One subsystem of The Consensus Genome-Scale Metabolic Model of Yeast (hongzhonglu/digital_cell_course), a genome-scale metabolic model of Saccharomyces cerevisiae S288C: 17 reactions and 9 genes.

1. 2-aceto-2-hydroxybutanoate synthase, EC 2.2.1.6
   2-oxobutanoate + H+ + pyruvate => (S)-2-acetyl-2-hydroxybutanoate + carbon dioxide  (mitochondrion)
   Genes: (ILV6 and ILV2) or ILV2
   Evidence: PMID 8972574

2. ketol-acid reductoisomerase (2-aceto-2-hydroxybutanoate), EC 1.1.1.86
   (S)-2-acetyl-2-hydroxybutanoate + H+ + NADPH => (2R,3R)-2,3-dihydroxy-3-methylpentanoate + NADP(+)  (mitochondrion)
   Genes: ILV5
   Evidence: PMID 3027658

3. dihydroxy-acid dehydratase (2,3-dihydroxy-3-methylpentanoate), EC 4.2.1.9
   (2R,3R)-2,3-dihydroxy-3-methylpentanoate => (S)-3-methyl-2-oxopentanoate + H2O  (mitochondrion)
   Genes: ILV3
   Evidence: PMID 14576278

4. 2-oxo-4-methyl-3-carboxypentanoate decarboxylation, EC 2.6.1.42
   (2S)-2-isopropyl-3-oxosuccinate + H+ => 4-methyl-2-oxopentanoate + carbon dioxide  (mitochondrion)

5. 3-isopropylmalate dehydratase, EC 4.2.1.33
   (2R,3S)-3-isopropylmalate <=> 2-isopropylmaleic acid + H2O  (cytoplasm)
   Genes: LEU1
   Evidence: PMID 3071717

6. 2-isopropylmalate hydratase, EC 4.2.1.33
   2-isopropylmaleic acid + H2O <=> 2-isopropylmalate  (cytoplasm)
   Genes: LEU1
   Evidence: PMID 3071717

7. 3-isopropylmalate dehydrogenase, EC 1.1.1.85
   (2R,3S)-3-isopropylmalate + NAD => (2S)-2-isopropyl-3-oxosuccinate + H+ + NADH  (cytoplasm)
   Genes: LEU2
   Evidence: PMID 6297759

8. 2-oxo-4-methyl-3-carboxypentanoate decarboxylation, EC 2.6.1.42
   (2S)-2-isopropyl-3-oxosuccinate + H+ => 4-methyl-2-oxopentanoate + carbon dioxide  (cytoplasm)

9. leucine transaminase, EC 2.6.1.42
   2-oxoglutarate + L-leucine <=> 4-methyl-2-oxopentanoate + L-glutamate  (cytoplasm)
   Genes: BAT2
   Evidence: PMID 9748245

10. isoleucine transaminase, EC 2.6.1.42
   2-oxoglutarate + L-isoleucine <=> (S)-3-methyl-2-oxopentanoate + L-glutamate  (cytoplasm)
   Genes: BAT2
   Evidence: PMID 8798704

11. valine transaminase, EC 2.6.1.42
   2-oxoglutarate + L-valine <=> 3-methyl-2-oxobutanoate + L-glutamate  (cytoplasm)
   Genes: BAT2
   Evidence: PMID 9748245

12. acetolactate synthase, EC 2.2.1.6
   H+ + 2 pyruvate => 2-acetyllactic acid + carbon dioxide  (mitochondrion)
   Genes: (ILV6 and ILV2) or ILV2
   Evidence: PMID 8972574

13. acetohydroxy acid isomeroreductase, EC 1.1.1.86
   2-acetyllactic acid + H+ + NADPH => (R)-2,3-dihydroxy-3-methylbutanoate + NADP(+)  (mitochondrion)
   Genes: ILV5
   Evidence: PMID 8972574

14. dihydroxy-acid dehydratase (2,3-dihydroxy-3-methylbutanoate), EC 4.2.1.9
   (R)-2,3-dihydroxy-3-methylbutanoate => 3-methyl-2-oxobutanoate + H2O  (mitochondrion)
   Genes: ILV3
   Evidence: PMID 14576278

15. 2-isopropylmalate synthase, EC 2.3.3.13
   3-methyl-2-oxobutanoate + acetyl-CoA + H2O => 2-isopropylmalate + coenzyme A + H+  (mitochondrion)
   Genes: LEU4
   Evidence: PMID 6090272

16. valine transaminase, mitochondiral, EC 2.6.1.42
   2-oxoglutarate + L-valine <=> 3-methyl-2-oxobutanoate + L-glutamate  (mitochondrion)
   Genes: BAT1
   Evidence: PMID 9748245

17. (2R,3S)-3-methylmalate:NAD+ oxidoreductase, EC 1.1.1.-, 1.1.1.85
   NAD + (2R,3S)-3-methylmalate => 2-oxobutanoate + carbon dioxide + NADH  (cytoplasm)
   Note: metabolites observed in metabolomics data (PR #156)

Genes: ILV6, ILV2, LEU1, LEU4, LEU2, ILV5, ILV3, BAT2, BAT1

Subsystem: Valine, leucine and isoleucine metabolism